C_beijerinckii_791 (DriesClose/Validation-PaRMMoSaHN): 1,3-dimethylbenzene degradation to 3-methylbenzoate
Organism: an organism or community that the file does not name
9 reactions and 8 genes.

- H2O + NAD + p-Hydroxybenzaldehyde <=> 2 H+ + NADH + 4-Hydroxybenzoate in the cytosol. 4-hydroxybenzaldehyde:NAD+ oxidoreductase (EC 1.2.1.64), encoded by HFBJIN_04055 or HFBJIN_11770 or HFBJIN_13430 or HFBJIN_25270.
- H2O + NAD + Benzaldehyde <=> 2 H+ + NADH + Benzoate in the cytosol. Benzaldehyde:NAD+ oxidoreductase (EC 1.2.1.29), encoded by HFBJIN_04055 or HFBJIN_10130 or HFBJIN_11770 or HFBJIN_13430 or HFBJIN_25270.
- H+ + NADH + Cyclohexanone <=> NAD + Hexalin in the cytosol. cyclohexanol:NAD+ oxidoreductase (EC 1.1.1.245), encoded by HFBJIN_05825.
- NAD + 2-phenylethanol <=> H+ + NADH + alpha-Tolualdehyde in the cytosol. Phenylethylalcohol:NAD+ oxidoreductase (EC 1.1.1.1), encoded by HFBJIN_01535 or HFBJIN_08115.
- NAD + Tyrosol <=> H+ + NADH + 4-Hydroxyphenylacetaldehyde in the cytosol. 4-Hydroxyphenylethanol:NAD+ oxidoreductase (EC 1.1.1.1), encoded by HFBJIN_01535 or HFBJIN_08115.
- H2O + NADP + p-Tolualdehyde <=> 2 H+ + NADPH + Toluate in the cytosol. p-Methylbenzaldehyde:NADP+ oxidoreductase (EC 1.2.1.7), encoded by HFBJIN_04055 or HFBJIN_10130 or HFBJIN_11770 or HFBJIN_13430 or HFBJIN_25270.
- H2O + NADP + o-Tolualdehyde <=> 2 H+ + NADPH + o-Toluate in the cytosol. rxn03934 (EC 1.2.1.7), encoded by HFBJIN_04055 or HFBJIN_10130 or HFBJIN_11770 or HFBJIN_13430 or HFBJIN_25270.
- H2O + NADP + m-Tolualdehyde <=> 2 H+ + NADPH + m-toluate in the cytosol. rxn03935 (EC 1.2.1.7), encoded by HFBJIN_04055 or HFBJIN_10130 or HFBJIN_11770 or HFBJIN_13430 or HFBJIN_25270.
- H2O + NAD + 3-Hydroxybenzaldehyde <=> 2 H+ + NADH + 3-Hydroxybenzoate in the cytosol. 3-hydroxybenzaldehyde:NAD+ oxidoreductase (EC 1.2.1.64), encoded by HFBJIN_04055 or HFBJIN_11770 or HFBJIN_13430 or HFBJIN_25270.